AGORA2 Haemophilus influenzae F3047: Aminosugar metabolism
Organism: Haemophilus influenzae F3047
11 reactions and 11 genes.
Reactions are grouped by the subsystem they have in other AGORA2 strains.

reaction | equation | compartment | EC | gene rule | PMID
N-Acetylneuraminate lyase | N-acetylneuraminate -> N-acetyl-D-mannosamine + Pyruvate | cytoplasm | 4.1.3.3 | HICON_RS05665 | -
N-Acetyl-D-Mannosamine Kinase | N-acetyl-D-mannosamine + ATP -> N-acetyl-D-mannosamine 6-phosphate(2-) + ADP + H+ | cytoplasm | 2.7.1.60 | HICON_RS05655 | -
N-acetylmannosamine 6-phosphate epimerase | N-acetyl-D-mannosamine 6-phosphate(2-) <-> N-acetyl-D-glucosamine 6-phosphate(2-) | cytoplasm | 5.1.3.9 | HICON_RS05650 | -
N-Acetylglucosamine-6-Phosphate Deacetylase | N-acetyl-D-glucosamine 6-phosphate(2-) + H2O -> Acetate + D-Glucosamine 6-phosphate | cytoplasm | 3.5.1.25 | HICON_RS05675 | -
Glucosamine-6-Phosphate Deaminase | D-Glucosamine 6-phosphate + H2O -> D-Fructose 6-phosphate + Ammonium | cytoplasm | 3.5.99.6 | HICON_RS05670 | -
Glutamine-Fructose-6-Phosphate Transaminase | D-Fructose 6-phosphate + L-glutamine -> D-Glucosamine 6-phosphate + L-glutamate | cytoplasm | 2.6.1.16 | 935897.3.776.peg | -
CMP Sialic Acid Synthase | N-acetylneuraminate + CTP -> CMP-N-acetyl-beta-neuraminate(2-) + Diphosphate | cytoplasm | 2.7.7.43 | HICON_RS06660 | -
UDP-N-Acetylglucosamine Diphosphorylase | N-Acetyl-D-glucosamine 1-phosphate + H+ + UTP -> Diphosphate + UDP-N-acetyl-alpha-D-glucosamine(2-) | cytoplasm | 2.7.7.23 | 935897.3.534_5_4.peg | -
UDP-N-Acetylglucosamine 4-Epimerase | UDP-N-acetyl-alpha-D-glucosamine(2-) <-> UDP-N-acetyl-D-galactosamine(2-) | cytoplasm | 5.1.3.7 | HICON_RS04555 | -
UDP-N-acetylglucosamine acyltransferase | (R)-3-Hydroxytetradecanoyl-[acyl-carrier protein] + UDP-N-acetyl-alpha-D-glucosamine(2-) <-> acyl carrier protein + UDP-3-O-(3-hydroxytetradecanoyl)-N-acetylglucosamine | cytoplasm | 2.3.1.129 | HICON_RS09630 | -
UDP-N-acetylglucosamine 1-carboxyvinyltransferase (EC 2.5.1.7) | Phosphoenolpyruvate + UDP-N-acetyl-alpha-D-glucosamine(2-) <-> phosphate + UDP-N-acetyl-3-O-(1-carboxyvinyl)-D-glucosamine | cytoplasm | 2.5.1.7 | HICON_RS09535 | -